Cardiolipin Biosynthesis CL(10:0/13:0/18:2(9Z,11Z)/22:0) (SMP0177104)

Organism: Homo sapiens
Category: Metabolic

Summary
Cardiolipin (CL) is an important component of the inner mitochondrial membrane where it constitutes about 20% of the total lipid composition. It is essential for the optimal function of numerous enzymes that are involved in mitochondrial energy metabolism (Wikipedia). Cardiolipin biosynthesis occurs mainly in the mitochondria, but there also exists an alternative synthesis route for CDP-diacylglycerol that takes place in the endoplasmic reticulum. This second route may supplement this pathway. All membrane-localized enzymes are coloured dark green in the image. First, dihydroxyacetone phosphate (or glycerone phosphate) from glycolysis is used by the cytosolic enzyme glycerol-3-phosphate dehydrogenase [NAD(+)] to synthesize sn-glycerol 3-phosphate. Second, the mitochondrial outer membrane enzyme glycerol-3-phosphate acyltransferase esterifies an acyl-group to the sn-1 position of sn-glycerol 3-phosphate to form 1-acyl-sn-glycerol 3-phosphate (lysophosphatidic acid or LPA). Third, the enzyme 1-acyl-sn-glycerol-3-phosphate acyltransferase converts LPA into phosphatidic acid (PA or 1,2-diacyl-sn-glycerol 3-phosphate) by esterifying an acyl-group to the sn-2 position of the glycerol backbone. PA is then transferred to the inner mitochondrial membrane to continue cardiolipin synthesis. Fourth, magnesium-dependent phosphatidate cytidylyltransferase catalyzes the conversion of PA into CDP-diacylglycerol. Fifth, CDP-diacylglycerol--glycerol-3-phosphate 3-phosphatidyltransferase synthesizes phosphatidylglycerophosphate (PGP). Sixth, phosphatidylglycerophosphatase and protein-tyrosine phosphatase dephosphorylates PGP to form phosphatidylglycerol (PG). Last, cardiolipin synthase catalyzes the synthesis of cardiolipin by transferring a phosphatidyl group from a second CDP-diacylglycerol to PG. It requires a divalent metal cation cofactor.

References
PMID 16678169, PMID 21173190, PMID 22409430, PMID 18238778, PMID 16460752, PMID 24549054, PMID 7772607, PMID 14702039, PMID 17974005